A KEGG organism pathway
Organism: Priestia megaterium DSM 319 (Prokaryotes > Bacteria > Bacilli > Priestia)
Projected from a reference pathway through KEGG orthologs, so not all of it need apply to this organism.

Reactions:
Chloroacetic acid => Glycolate. Chloroacetic acid + H2O <=> Glycolate + Hydrochloric acid (R05287, EC 3.8.1.2). Catalysed by 2-haloacid dehalogenase: had (BMD_1012), BMD_1533.
4-Chlorocatechol => 5-Chloro-2-hydroxymuconic semialdehyde. 4-Chlorocatechol + Oxygen <=> 5-Chloro-2-hydroxymuconic semialdehyde (R05406, EC 1.13.11.2). Catalysed by catechol 2,3-dioxygenase: BMD_3962.

This pathway is Chlorocyclohexane and chlorobenzene degradation - Priestia megaterium DSM 319.
KEGG pathway bmd00361
Class: Metabolism > Xenobiotics biodegradation and metabolism
